D-galactose degradation I (Leloir pathway) in an organism or community that the file does not name
Subsystem of GCA_003697165.2 (dienerlab/2026_strain_course), a genome-scale metabolic model of an organism or community that the file does not name. It holds 14 reactions and 7 genes.

reaction | equation | compartment | EC | gene rule | PMID
UDPglucose 4-epimerase | UDP-glucose ⇌ UDP-galactose | cytosol | 5.1.3.2 | CP033092_2_3102 | -
UDPglucose:alpha-D-galactose-1-phosphate uridylyltransferase | UDP-glucose + D-Galactose 1-phosphate ⇌ Glucose-1-phosphate + UDP-galactose | cytosol | 2.7.7.12 | CP033092_2_3103 | -
alpha-D-Glucose 1-phosphate 1,6-phosphomutase | Glucose-1-phosphate ⇌ D-glucose-6-phosphate | cytosol | 5.4.2.2 | CP033092_2_1834 or CP033092_2_3153 | -
alpha-D-glucose 1,6-phosphomutase | Glucose-1-phosphate ⇌ beta-D-Glucose 6-phosphate | cytosol | 5.4.2.2 | CP033092_2_1834 or CP033092_2_3153 | -
UDP-N-acetyl-D-glucosamine 4-epimerase | UDP-N-acetylglucosamine ⇌ UDP-N-acetyl-D-galactosamine | cytosol | 5.1.3.2 | CP033092_2_3102 | -
D-Ribose 1,5-phosphomutase | Ribose 1-phosphate ⇌ ribose-5-phosphate | cytosol | 5.4.2.2 | CP033092_2_1834 or CP033092_2_3153 or CP033092_2_3789 | -
D-glucose 1-epimerase | D-Glucose ⇌ beta-D-Glucose | cytosol | 5.1.3.3 | CP033092_2_3105 | -
dTDPglucose 4-epimerase | dTDPglucose ⇌ dTDP-galactose | cytosol | 5.1.3.2 | CP033092_2_3102 | -
alpha-D-Hexose 1-phosphate 1,6-phosphomutase | alpha-D-Hexose 1-phosphate ⇌ alpha-D-Hexose 6-phosphate | cytosol | 5.4.2.2 | CP033092_2_1834 or CP033092_2_3153 | -
aldose-1-epimerase | beta D-Galactose ⇌ Galactose | cytosol | 5.1.3.3 | CP033092_2_3105 | -
ATP:D-galactose 1-phosphotransferase | ATP + Galactose → H+ + ADP + D-Galactose 1-phosphate | cytosol | 2.7.1.6 | CP033092_2_3104 | -
D-Ribose 1,5-phosphomutase | Ribose 1-phosphate ⇌ alpha-D-Ribose 5-phosphate | cytosol | 5.4.2.2 | CP033092_2_1834 or CP033092_2_3153 or CP033092_2_3789 | -
ATP:D-galactose 1-phosphotransferase | ATP + beta D-Galactose → H+ + ADP + D-Galactose 1-phosphate | cytosol | 2.7.1.6 | CP033092_2_3104 | -
ATP:D-galactose 1-phosphotransferase | ATP + alpha-D-Galactose → H+ + ADP + D-Galactose 1-phosphate | cytosol | 2.7.1.6 | CP033092_2_3104 | -

Genes: CP033092_2_3102, CP033092_2_3103, CP033092_2_1834, CP033092_2_3153, CP033092_2_3789, CP033092_2_3104, CP033092_2_3105